One subsystem of workspaceWorkingMsiModel25Aug (franciscozorrilla/Chalmers-iGEM2018), a genome-scale metabolic model of an organism or community that the file does not name: 8 reactions.

- 2 m00193c + 4 m01371c => m00192c + 4 m01285c. HMR_9488 (EC 2.7.11.19), no gene assigned.
- m00192c + 4 m02040c => 2 m00193c + 4 m02751c. HMR_9489 (EC 3.1.3.17), no gene assigned.
- m00190c + m01371c => m00191c + m01285c. HMR_9493 (EC 2.7.11.18), no gene assigned.
- m00191c + m02040c => m00190c + m02751c. HMR_9494 (EC 3.1.3.53), no gene assigned.
- m00220c + m02040c => m00219c + m02751c. HMR_9516 (EC 3.1.3.43), no gene assigned.
- m00219c + m01371c => m00220c + m01285c. HMR_9517 (EC 2.7.11.2), no gene assigned.
- m00196c + m01371c => m01285c + m02742c. HMR_9577 (EC 2.7.11.1, 2.7.11.8, 2.7.11.9, 2.7.11.10, 2.7.11.11, 2.7.11.12, 2.7.11.13, 2.7.11.17, 2.7.11.21, 2.7.11.22, 2.7.11.24, 2.7.11.25, 2.7.11.30, 2.7.12.1, 2.7.12.2), no gene assigned.
- m02040c + m02742c => m00196c + m02751c. HMR_9578 (EC 3.1.3.16), no gene assigned.

Subsystem: Isolated